EcuniculiGBM1 (maureencarey/paradigm), a genome-scale metabolic model of an organism or community that the file does not name: subsystems with one or two reactions
The model file names no subsystems; reactions are grouped by the subsystem or pathway that their identifiers have in BiGG, VMH, KEGG or MetaCyc, so a group may be only a fragment of its pathway.

Biomass and maintenance functions
- ATP + H2O => ADP + H+ + Phosphate in the cytoplasm. Nucleoside-triphosphatase (ATP) (EC 3.6.3.3, 3.6.3.38, 3.6.3.28, 3.6.3.21, 3.6.3.32, 3.6.3.34, 3.6.3.31, 3.6.3.20, 3.6.3.47, 3.6.3.41, 3.6.4.3, 3.6.4.7, 3.6.3.51, 3.6.4.1, 3.6.4.11, 3.6.3.6, 3.6.3.26, 3.6.3.7, 3.6.3.4, 3.6.3.49, 3.6.4.6, 3.6.4.9, 3.6.3.11, 3.6.1.3, 3.6.3.22, 3.6.3.5, 3.6.3.29, 3.6.3.18, 3.6.3.42, 3.6.3.17, 3.6.3.44, 3.6.3.19, 3.6.3.2, 3.6.3.25, 3.6.3.14, 3.6.4.8, 3.6.3.43, 3.6.3.30, 3.6.3.23, 3.6.3.8, 3.6.3.37, 3.6.3.15, 3.6.3.48, 3.6.3.36, 3.6.3.12, 3.6.4.4, 3.6.3.27, 3.6.3.24, 3.6.3.52, 3.6.3.1, 3.6.4.5, 3.6.3.54, 3.6.3.39, 3.6.1.8, 3.6.4.13, 3.6.3.10, 3.6.3.16, 3.6.1.15, 3.6.1.5, 3.6.4.2, 3.6.3.33, 3.6.3.50, 3.6.3.35, 3.6.4.12, 3.6.3.9, 3.6.3.40, 3.6.4.10, 3.6.3.53, 3.6.3.46), encoded by ECU11_0540-t26_1-p1 or ECU01_1230-t26_1-p1 or ECU03_0520-t26_1-p1.
- ATP + H2O => ADP + H+ + Phosphate in the cytoplasm. ATP maintenance requirement (EC 3.6.3.3, 3.6.3.38, 3.6.3.28, 3.6.3.21, 3.6.3.32, 3.6.3.34, 3.6.3.31, 3.6.3.20, 3.6.3.47, 3.6.3.41, 3.6.4.3, 3.6.4.7, 3.6.3.51, 3.6.4.1, 3.6.4.11, 3.6.3.6, 3.6.3.26, 3.6.3.7, 3.6.3.4, 3.6.3.49, 3.6.4.6, 3.6.4.9, 3.6.3.11, 3.6.1.3, 3.6.3.22, 3.6.3.5, 3.6.3.29, 3.6.3.18, 3.6.3.42, 3.6.3.17, 3.6.3.44, 3.6.3.19, 3.6.3.2, 3.6.3.25, 3.6.3.14, 3.6.4.8, 3.6.3.43, 3.6.3.30, 3.6.3.23, 3.6.3.8, 3.6.3.37, 3.6.3.15, 3.6.3.48, 3.6.3.36, 3.6.3.12, 3.6.4.4, 3.6.3.27, 3.6.3.24, 3.6.3.52, 3.6.3.1, 3.6.4.5, 3.6.3.54, 3.6.3.39, 3.6.1.8, 3.6.4.13, 3.6.3.10, 3.6.3.16, 3.6.1.15, 3.6.1.5, 3.6.4.2, 3.6.3.33, 3.6.3.50, 3.6.3.35, 3.6.4.12, 3.6.3.9, 3.6.3.40, 3.6.4.10, 3.6.3.53, 3.6.3.46), encoded by ECU02_0100 or ECU05_0060 or ECU11_0540 or ECU11_0840.

Folate Metabolism
- H2O + 5,10-Methenyltetrahydrofolate => 5-Formyltetrahydrofolate + H+ in the cytoplasm. Tetrahydrofolate aminomethyltransferase (EC 2.1.2.10), encoded by ECU01_0190-t26_1-p1 or ECU01_1420-t26_1-p1.
- Folate + Nicotinamide adenine dinucleotide phosphate - reduced => 7,8-Dihydrofolate + Nicotinamide adenine dinucleotide phosphate in the cytoplasm. Folate reductase (EC 1.5.1.3), encoded by ECU08_0080-t26_1-p1.

Aminosugars metabolism
- Acetyl-CoA + D-Glucosamine 6-phosphate => N-Acetyl-D-glucosamine 6-phosphate + Coenzyme A + H+ in the cytoplasm. N acetylglucosamine 6 phosphate synthase (EC 2.3.1.4), encoded by ECU07_1760-t26_1-p1.
- N-Acetyl-D-glucosamine 6-phosphate => N-Acetyl-D-glucosamine 1-phosphate in the cytoplasm. Phosphoacetylglucosamine mutase (EC 5.4.2.3), encoded by ECU01_0650-t26_1-p1.

Teichoic acid biosynthesis
- CTP + Glycerol 3-phosphate + H+ => CDPglycerol + Diphosphate in the cytoplasm. Glycerol-3-phosphate cytidylyltransferase (EC 2.7.7.39), encoded by ECU10_1590-t26_1-p1 or ECU11_0870-t26_1-p1.

Gluconeogenesis
- H+ + Lipoamide + Pyruvate => S-Acetyldihydrolipoamide + CO2 in the cytoplasm. Pyruvate dehydrogenase (lipoamide) (EC 1.2.4.1), encoded by ECU04_1160-t26_1-p1.

ATP-driven transport
- L-Arginine [extracellular] + ATP [cytoplasm] + H2O [cytoplasm] => ADP [cytoplasm] + L-Arginine [cytoplasm] + H+ [cytoplasm] + Phosphate [cytoplasm]. L-arginine transport via ABC system (EC 3.6.3.21), encoded by ECU10_1520-t26_1-p1.
- ATP [cytoplasm] + H2O [cytoplasm] + L-Lysine [extracellular] => ADP [cytoplasm] + H+ [cytoplasm] + L-Lysine [cytoplasm] + Phosphate [cytoplasm]. L-lysine transport via ABC system (EC 3.6.3.21), no gene assigned.

Drug metabolism - other enzymes
- Oxidized flavoprotein (cytochrome P-450) + H+ + Nicotinamide adenine dinucleotide phosphate - reduced => Reduced flavoprotein (cytochrome P-450) + Nicotinamide adenine dinucleotide phosphate in the cytoplasm. Cytochrome P-450 reductase, cytosol (EC 1.6.2.4), encoded by ECU05_0240-t26_1-p1.

Benzoate degradation
- Coenzyme A + 3-Oxoadipyl-CoA => Acetyl-CoA + Succinyl-CoA in the cytoplasm. 3-oxoadipyl-CoA thiolase (EC 2.3.1.16, 2.3.1.174), encoded by ECU06_0940-t26_1-p1.

Alanine and Aspartate Metabolism
- L-Aspartate + ATP + L-Glutamine + H2O => AMP + L-Asparagine + L-Glutamate + H+ + Diphosphate in the cytoplasm. Asparagine synthase (glutamine-hydrolysing) (EC 6.3.5.4), encoded by ECU04_0840-t26_1-p1.
- L-Aspartate + ATP + Ammonium => AMP + L-Asparagine + H+ + Diphosphate in the cytoplasm. Asparagine synthetase (EC 6.3.1.1, 6.3.5.4), no gene assigned.

ROS Detoxification
- 2 H+ + 2 Superoxide anion => Hydrogen peroxide + O2 in the cytoplasm. Superoxide dismutase (EC 1.15.1.1), encoded by ECU11_1080-t26_1-p1.

Cofactor and Prosthetic Group Metabolism
- Hydrogen peroxide + Reduced thioredoxin => 2 H2O + Oxidized thioredoxin in the cytoplasm. Hydrogen peroxide reductase (thioredoxin) (EC 1.11.1.16, 1.11.1.15), encoded by ECU03_1190-t26_1-p1.

Pentose and glucuronate interconversions
- L-Arabinose + H+ + Nicotinamide adenine dinucleotide phosphate - reduced => L Arabinitol + Nicotinamide adenine dinucleotide phosphate in the cytoplasm. Arabinose reductase (EC 1.1.1.2, 1.1.1.21), encoded by ECU01_0970-t26_1-p1.
- H2O + UDP-D-glucuronate => D-Glucuronate + H+ + UDP in the cytoplasm. UDP-glucuronate glucuronohydrolase (EC 2.4.1.17), encoded by ECU02_1460.

Riboflavin metabolism
- 2 5 diamino 6 ribitylamino 4 3H pyrimidinone 5 phosphate + H2O + H+ => 5-Amino-6-(5'-phosphoribitylamino)uracil + Ammonium in the cytoplasm. 2 5 diamino 6 ribitylamino 4 3H  pyrimidinone 5  phosphate deaminase, encoded by ECU05_0680-t26_1-p1.

Fatty acid biosynthesis
- ATP + Coenzyme A + Octadecadienoate n C182 => AMP + Octadecynoyl CoA n C182CoA + Diphosphate in the cytoplasm. Fatty acid  CoA ligase  octadecynoate, encoded by ECU10_0910-t26_1-p1.
- 3-Oxoacyl-CoA + Coenzyme A => Acetyl-CoA + Acyl-CoA in the cytoplasm. KATp (EC 2.3.1.16), encoded by ECU06_0940-t26_1-p1.

Cholesterol metabolism
- Farnesyl diphosphate + Isopentenyl diphosphate => Geranylgeranyl diphosphate + Diphosphate in the cytoplasm. Farnesyltranstransferase (EC 2.5.1.29), encoded by ECU09_1870-t26_1-p1.
- Coenzyme A + H+ + Hydroxymethylglutaryl CoA C27H39N7O20P3S => Acetoacetyl-CoA + Acetyl-CoA + H2O in the cytoplasm. Hydroxymethylglutaryl CoA synthase (EC 2.3.3.10), encoded by ECU10_0510-t26_1-p1.

Xylose Metabolism
- H+ + Nicotinamide adenine dinucleotide phosphate - reduced + D-Xylose => Nicotinamide adenine dinucleotide phosphate + Xylitol in the cytoplasm. Xylose reductase (EC 1.1.1.21, 1.1.1.307), encoded by ECU01_0970-t26_1-p1.

Amino sugar and nucleotide sugar metabolism
- Beta-D-Fructose 6-phosphate + L-Glutamine => D-Glucosamine 6-phosphate + L-Glutamate in the cytoplasm. L-glutamine:D-fructose-6-phosphate isomerase (deaminating) (EC 2.6.1.16), encoded by ECU07_1280-t26_1-p1.

Phosphate and sulfur
- 3 H2O + Hydrogen sulfide + 3 Nicotinamide adenine dinucleotide phosphate => 4 H+ + 3 Nicotinamide adenine dinucleotide phosphate - reduced + Sulfite in the cytoplasm. Sulfite reductase  NADPH2 (EC 1.8.1.2), encoded by ECU05_0240-t26_1-p1.

Complex Alcohol Metabolism
- 2 methylbutyraldehyde + H+ + Nicotinamide adenine dinucleotide phosphate - reduced => 2 methyl 1 butanol + Nicotinamide adenine dinucleotide phosphate in the cytoplasm. Aldehyde dehydrogenase  2 methylbutanol  NADP (EC 1.1.1.2, 1.1.1.21), encoded by ECU01_0970-t26_1-p1.

Methionine Metabolism
- S-Adenosyl-L-methionine + 2 3 Carboxy 3 aminopropyl L histidine => S-Adenosyl-L-homocysteine + 2 3 Carboxy 3 methylammonio propyl L histidine + H+ in the cytoplasm. Diphthine synthase (EC 2.1.1.98), encoded by ECU11_1430-t26_1-p1.
- Hydrogen sulfide + O-Succinyl-L-homoserine => L-Homocysteine + Succinate in the cytoplasm. O succinylhomoserine lyase  H2S (EC 2.5.1.-, 2.5.1.48), no gene assigned.

Other Amino Acid Metabolism
- Glycylpeptide + Tetradecanoyl-CoA (n-C14:0CoA) => Coenzyme A + N Tetradecanoylglycylpeptide in the cytoplasm. Glycylpeptide N tetradecanoyltransferase (EC 2.3.1.97), encoded by ECU03_1350-t26_1-p1.
- L-Alanine + Reduced glutathione => Cys Gly + 5 L Glutamyl L alanine in the cytoplasm. G glutamyltransferase (EC 2.3.2.2), encoded by ECU05_1240-t26_1-p1.

Phospholipid Metabolism
- H2O + 0.005 Phosphatidylcholine yeast specific => 0.02 Decanoate (n-C10:0) + 0.06 Dodecanoate (n-C12:0) + 0.5 Sn-Glycero-3-phosphocholine + H+ + 0.27 Hexadecanoate (n-C16:0) + 0.17 Hexadecenoate (n-C16:1) + 0.05 Octadecanoate (n-C18:0) + 0.24 Octadecenoate (n-C18:1) + 0.09 Octadecadienoate n C182 + 0.1 Tetradecanoate (n-C14:0) in the cytoplasm. Phospholipase B  phosphatidylcholine   yeast specific, encoded by ECU05_0070-t26_1-p1.
- H2O + 0.01 Phosphatidylcholine yeast specific => Choline + H+ + 0.01 Phosphatidate yeast specific in the cytoplasm. Phospholipase D  yeast specific, encoded by ECU11_1180-t26_1-p1.

Polyprenyl Metabolism
- All trans Decaprenyl diphosphate + Isopentenyl diphosphate => Diphosphate + Undecaprenyl diphosphate in the cytoplasm. Undecaprenyl-diphosphate synthase, encoded by ECU09_1870-t26_1-p1.
- (E,E,E,E,E,E,E,Z,Z) Decaprenyl diphosphate + Isopentenyl diphosphate => Diphosphate + Undecaprenyl diphosphate in the cytoplasm. UDPDPS2, encoded by ECU09_1870-t26_1-p1.

Quinone Biosynthesis
- 4-Hydroxybenzoate + All-trans-Octaprenyl diphosphate (5 repeating units) => 3 Hexaprenyl 4 hydroxybenzoate + Diphosphate in the cytoplasm. HBZOPT6, encoded by ECU08_1290-t26_1-p1.
- 2-Octaprenyl-6-hydroxyphenol (5 repeating units) + S-Adenosyl-L-methionine => 2-Octaprenyl-6-methoxyphenol (5 repeating units) + S-Adenosyl-L-homocysteine + H+ in the cytoplasm. OHPHM6n, encoded by ECU04_0460-t26_1-p1.

Nitrite metabolism
- Nitrate + Reduced thioredoxin => H2O + Nitrite + Oxidized thioredoxin in the cytoplasm. NTRARz, encoded by ECU03_1190-t26_1-p1.

One carbon pool by folate
- Folate + H+ + Nicotinamide adenine dinucleotide phosphate - reduced => 7,8-Dihydrofolate + Nicotinamide adenine dinucleotide phosphate in the cytoplasm. Folate reductase (EC 1.5.1.3), encoded by ECU01_0180-t26_1-p1.
- 7,8-Dihydrofolate + H+ + Nicotinamide adenine dinucleotide - reduced => Nicotinamide adenine dinucleotide + 5,6,7,8-Tetrahydrofolate in the cytoplasm. Dihydrofolate reductase (NAD+) (EC 1.5.1.3), encoded by ECU01_0180-t26_1-p1.

Anaplerotic Reactions
- H2O + Diphosphate => H+ + 2 Phosphate in the cytoplasm. Inorganic diphosphatase (EC 3.6.1.1), encoded by ECU10_0340-t26_1-p1.
- L-Malate + Nicotinamide adenine dinucleotide phosphate => CO2 + Nicotinamide adenine dinucleotide phosphate - reduced + Pyruvate in the cytoplasm. Malic enzyme (NADP) (EC 1.1.1.40), no gene assigned.

Lipid Metabolism
- (S)-3-Methyl-2-oxopentanoate + H+ + Lipoamide => S-(2-Methylbutanoyl)-dihydrolipoamide + CO2 in the cytoplasm. 3-Methyl-2-oxopentanoate:lipoamide oxidoreductase(decarboxylating and acceptor-2-methylpropanoylating) (EC 1.2.4.4), encoded by ECU04_1160-t26_1-p1.

Translation
- 2 H+ + Alpha-D-Ribose 5-phosphate + Uracil => H2O + Pseudouridine 5 phosphate C9H11N2O9P in the cytoplasm. Pseudouridylate synthase, encoded by ECU05_0680-t26_1-p1.

Central Metabolism
- Flavin adenine dinucleotide oxidized + Glycerol 3-phosphate => Dihydroxyacetone phosphate + Flavin adenine dinucleotide reduced in the cytoplasm. Glycerol-3-phosphate dehydrogenase (FAD) (EC 1.1.5.3, 1.1.99.5), encoded by ECU10_0870-t26_1-p1.

Aromatic Compound degradation
- 3-Oxopimeloyl-CoA + Coenzyme A => Acetyl-CoA + Glutaryl-CoA mitochondria + 5 H+ in the cytoplasm. Oxopimelylcoa:glutarylcoa acyltransferase (EC 2.3.1.16), encoded by ECU06_0940-t26_1-p1.

N-Glycan biosynthesis
- Dolichol phosphate C15H27O4P + GDP-D-mannose => Dolichyl phosphate D mannose + GDP in the cytoplasm. Dolichyl-phosphate beta-D-mannosyltransferase, encoded by ECU04_1060-t26_1-p1.
- Farnesyl diphosphate + Isopentenyl diphosphate => Diphosphate + Trans,trans,cis-Geranylgeranyl diphosphate in the cytoplasm. Trans,trans,cis-geranylgeranyl diphosphate synthase (EC 2.5.1.-), encoded by ECU09_1870-t26_1-p1.

Alternate Carbon, Butanediol Metabolism
- R Acetoin + Coenzyme A + Nicotinamide adenine dinucleotide => Acetaldehyde + Acetyl-CoA + H+ + Nicotinamide adenine dinucleotide - reduced in the cytoplasm. Acetoin dehydrogenase, encoded by (ECU04_1160-t26_1-p1 and ECU09_1040-t26_1-p1) or ECU03_1370-t26_1-p1.

Amino acids and related molecules
- Reduced glutathione + H2O => Cys Gly + L-Glutamate in the extracellular. Gamma glutamyltransferase (EC 3.4.19.13), encoded by ECU05_1240-t26_1-p1.
- L-Arginine + ATP => ADP + L Arginine phosphate + H+ in the cytoplasm. ATPL arginine N phosphotransferase (EC 2.7.3.3), encoded by ECU02_0500.

Starch and sucrose metabolism
- Alpha-D-glucose 6 phosphate + UDPglucose => H+ + Alpha,alpha'-Trehalose 6-phosphate + UDP in the cytoplasm. UDPglucose:D-glucose-6-phosphate 1-alpha-D-glucosyltransferase (EC 2.4.1.15), encoded by ECU01_0800.
- H2O + Trehalose => 2 D-Glucose in the extracellular. Alpha,alpha-trehalase (EC 3.2.1.28), encoded by ECU02_1370.

Tyrosine, Tryptophan, and Phenylalanine Metabolism
- Anthranilate + 5-Phospho-alpha-D-ribose 1-diphosphate => Diphosphate + N-(5-Phospho-D-ribosyl)anthranilate in the cytoplasm. Anthranilate phosphoribosyltransferase (EC 2.4.2.18), encoded by ECU01_1250.

Porphyrin and chlorophyll metabolism
- 4 Fe2+ + 4 H+ + O2 => 4 Iron (Fe3+) + 2 H2O in the extracellular. Fe(II):oxygen oxidoreductase Porphyrin and chlorophyll metabolism EC:1.16.3.1, encoded by ECU01_1310 or ECU06_1380.
- Heme O C49H56FeN4O5 + Nicotinamide adenine dinucleotide - reduced + O2 => H2O + Heme A C49H55FeN4O6 + Nicotinamide adenine dinucleotide in the cytoplasm. Heme O monooxygenase  mitochondrial, encoded by ECU07_0600-t26_1-p1.

Vitamins and Cofactor Biosynthesis
- Coenzyme A + H2O => 2 H+ + Pantetheine 4'-phosphate + Adenosine 3',5'-bisphosphate in the cytoplasm. Acyl Carrier Protein Synthase (EC 3.6.1.-), encoded by ECU03_1460 or ECU09_0450 or ECU10_0640 or ECU10_0990.

Aromatic Compounds Degradation, B Ketoadipate pathway
- 5-Oxo-4,5-dihydrofuran-2-acetate + H2O => 3-Oxoadipate + H+ in the cytoplasm. 3-oxoadipate enol-lactone hydrolase (EC 3.1.1.24), encoded by ECU05_0830.

Aromatic Acid Breakdown
- H2O + Phenylacetyl-CoA => Coenzyme A + Phenylacetic acid in the cytoplasm. Phenylacetyl CoA thioesterase (EC 3.1.2.-, 3.1.2.23, 3.1.2.20), encoded by ECU05_1520.

TETRAHYDROBIOPTERIN METABOLISM
- 2,5-Diaminopyrimidine nucleoside triphosphate + 4 H+ => 2,5-Diamino-6-(5-triphosphoryl-3,4-trihydroxy-2-oxopentyl)- amino-4-oxopyrimidine in the cytoplasm. GTP 7,8-8,9-dihydrolase Folate biosynthesis EC:3.5.4.16, encoded by ECU07_0100.

Citrate cycle (TCA cycle)
- Isocitrate + Nicotinamide adenine dinucleotide phosphate => Oxalatosuccinate(3-) + H+ + Nicotinamide adenine dinucleotide phosphate - reduced in the cytoplasm. Isocitrate:NADP+ oxidoreductase (decarboxylating) Citrate cycle (TCA cycle) EC:1.1.1.42, encoded by ECU08_1805.

Urea cycle/amino group metabolism
- CO2 + H2O => H+ + Bicarbonate in the extracellular. HCO3 equilibration reaction, extracellular (EC 4.2.1.1), encoded by ECU10_0610.

Butanoate metabolism
- CO2 + H2O => H+ + Bicarbonate in the cytoplasm. HCO3 equilibration reaction (EC 4.2.1.1), encoded by ECU10_0610.

Phosphoglycerolipid metabolism
- CTP + H+ + 1-(9Z)-octadecenoyl,2-hexadecanoyl-sn-glycerol 3-phosphate => CDP-1-(11Z)-octadecenoyl,2-hexadecanoyl-sn-glycerol + Diphosphate in the cytoplasm. CDP-diacylglycerol synthase (18:1(9Z)/16:0), no gene assigned.

Pyruvate metabolism;Glyoxylate metabolism
- 2 Reduced ferredoxin => 2 Oxidized ferredoxin + Hydrogen + 2 H+ in the cytoplasm. (FeFe)-hydrogenase, cytoplasm (EC 1.12.7.2, 1.12.99.-), no gene assigned.

Glycolysis/Gluconeogensis/Butanoate metabolism
- H+ + Pyruvate + Thiamine diphosphate => 2-(alpha-Hydroxyethyl)thiamine diphosphate + CO2 in the cytoplasm. Acetolactate synthase (step 1), no gene assigned.

Redox Metabolism
- 2 H+ [cytoplasm] + Menaquinol 8 [cytoplasm] + 0.5 O2 [cytoplasm] => H2O [cytoplasm] + 2 H+ [extracellular] + Menaquinone 8 [cytoplasm]. CYTBD2, no gene assigned.

ORN transport
- ATP [cytoplasm] + H2O [cytoplasm] + Ornithine [extracellular] => ADP [cytoplasm] + H+ [cytoplasm] + Ornithine [cytoplasm] + Phosphate [cytoplasm]. Ornithine transport via ABC system (EC 3.6.3.21), no gene assigned.

Starch metabolism
- ATP + D-Glucose 1-phosphate => ADPglucose + Diphosphate in the cytoplasm. Glucose-1-phosphate adenylyltransferase (chloroplast) (EC 2.7.7.27), encoded by ECU05_1360 or ECU10_0700.

Lysine metabolism
- H2O + Nicotinamide adenine dinucleotide phosphate + L Saccharopine => L 2 Aminoadipate 6 semialdehyde + L-Glutamate + H+ + Nicotinamide adenine dinucleotide phosphate - reduced in the cytoplasm. Saccharopine dehydrogenase (NAD, L-glutamate forming), mitochondrial (EC 1.5.1.10, 1.5.1.9), encoded by ECU10_1490.

Pentose phosphate pathway;Carbon fixation
- D-Erythrose 4-phosphate + D-Xylulose 5-phosphate => Beta-D-Fructose 6-phosphate + Glyceraldehyde 3-phosphate in the cytoplasm. Transketolase 2 (EC 2.2.1.1), encoded by ECU06_0120-t26_1-p1.

Murein Recycling
- H2O + Two disacharide linked murein units, tripeptide crosslinked tripeptide (A2pm->A2pm) (middle of chain) => Two linked disacharide tripeptide murein units (uncrosslinked, middle of chain) in the extracellular. Murein L,D-endopeptidase (murein3px3p) (periplasm), encoded by ECU06_0750-t26_1-p1.
- H2O + Two disacharide linked murein units, pentapeptide corsslinked tripeptide (A2pm->A2pm) (middle of chain) => Two linked disacharide pentapeptide and tripeptide murein units (uncrosslinked, middle of chain) in the extracellular. Murein L,D-endopeptidase (murein5px3p) (periplasm), encoded by ECU06_0750-t26_1-p1.

Phenylalanine, tyrosine and tryptophan biosynthesis
- Anthranilate + 5-Phospho-alpha-D-ribose 1-diphosphate => H+ + Diphosphate + N-(5-Phospho-D-ribosyl)anthranilate in the cytoplasm. N-(5-Phospho-D-ribosyl)anthranilate:pyrophosphate phosphoribosyl-transferase (EC 2.4.2.18), encoded by ECU01_1250.

Biosynthesis of steroids
- Dimethylallyl diphosphate + Isopentenyl diphosphate => Geranyl diphosphate + H+ + Diphosphate in the cytoplasm. Geranyl pyrophosphate synthase, chloroplast (EC 2.5.1.1), encoded by ECU11_1810.

Carbon fixation
- Dihydroxyacetone phosphate + D-Erythrose 4-phosphate => Sedoheptulose 1,7-bisphosphate in the cytoplasm. Sedoheptulose 1,7-bisphosphate D-glyceraldehyde-3-phosphate-lyase (EC 4.1.2.13), encoded by ECU01_0240-t26_1-p1.
- H+ + Bicarbonate => CO2 + H2O in the cytoplasm. Carbonate dehydratase (HCO3 equilibration reaction), irreversible, chloroplast (EC 4.2.1.1), encoded by ECU10_0610.

Glycolysis / Gluconeogenesis;Alanine and aspartate metabolism
- 2-(alpha-Hydroxyethyl)thiamine diphosphate + Lipoamide => S-Acetyldihydrolipoamide + Thiamine diphosphate in the cytoplasm. Pyruvate dehydrogenase (lipoamide), chloroplast irreversible (EC 1.2.4.1), encoded by ECU04_1160-t26_1-p1 and ECU09_1040-t26_1-p1.

GlycolysisGluconeogenesis
- ATP + D-Glucose => ADP + Beta D glucose 6 phosphate + H+ in the cytoplasm. Glucokinase (EC 2.7.1.2), no gene assigned.

Glyoxylate Metabolism
- ATP + (R)-Glycerate => 3-Phospho-D-glycerate + ADP + H+ in the cytoplasm. Glycerate kinase (EC 2.7.1.31), no gene assigned.
- 2 Glyoxylate + H+ => 2-Hydroxy-3-oxopropanoate + CO2 in the cytoplasm. Glyoxalate carboligase (EC 4.1.1.47), no gene assigned.

Valine, leucine and isoleucine biosynthesis
- (S)-2-Acetolactate => 3-Hydroxy-3-methyl-2-oxobutanoic acid in the cytoplasm. Ketol-acid reductoisomerase,  3-Hydroxy-3-methyl-2-oxobutanoic acid forming (EC 5.4.99.3, 1.1.1.86), no gene assigned.
- 3-Hydroxy-3-methyl-2-oxobutanoic acid + H+ + Nicotinamide adenine dinucleotide phosphate - reduced => (R)-2,3-Dihydroxy-3-methylbutanoate + Nicotinamide adenine dinucleotide phosphate in the cytoplasm. Ketol-acid reductoisomerase, (R)-2,3-Dihydroxy-3-methylbutanoate forming (EC 1.1.1.86), no gene assigned.

Nucleotides and nucleic acids
- 2 H2O + O2 + Urate => Allantoin + CO2 + Hydrogen peroxide in the cytoplasm. Uricase (EC 1.7.3.3), no gene assigned.

Vitamin B6 metabolism
- Pyridoxamine + Pyruvate => L-Alanine + Pyridoxal in the cytoplasm. Pyridoxamine-pyruvic transaminase, no gene assigned.

Carbohydrates and related molecules
- Formamide + H2O => Formate + Ammonium in the cytoplasm. FORAMD (EC 3.5.1.49), no gene assigned.

Polyamine metabolism
- Agmatine + H2O + H+ => N-Carbamoylputrescine + Ammonium in the cytoplasm. Agmatine deiminase, nucleus (EC 3.5.3.12), no gene assigned.

Nicotinic acid pathway
- H2O + Maleamate => H+ + Maleate + Ammonia in the cytoplasm. MALMDA (EC 3.5.1.107), no gene assigned.

Photorespiration/Glyoxylate Degredation
- 2 Formate + 2 H+ + O2 => 2 CO2 + 2 H2O in the cytoplasm. Formate dehydrogenase (cytochrome c553), no gene assigned.

Nitrogen metabolism
- N-Carbamoylputrescine + 2 H2O + 2 H+ => Bicarbonate + Ammonium + Putrescine in the cytoplasm. N-carbamoylputrescine amidohydrolase, no gene assigned.
- H2O + 2 H+ + (-)-Ureidoglycolate => CO2 + Glyoxylate + 2 Ammonium in the cytoplasm. Ureidoglycolate hydrolase (EC 3.5.3.19, 3.5.1.116), no gene assigned.

Glucan Metabolism
- Beta-1,3/1,4-glucan (Barley, n=6, Glc beta1->3,4 Glc) + 5 H2O => 6 D-Glucose in the cytoplasm. Glucan hydrolysis by beta-1,4- and beta-1,3 glucosidase, no gene assigned.
- Beta-1,3/1,4-glucan (Barley, n=1500, Glc beta1->3,4 Glc) + 249 H2O => 250 Beta-1,3/1,4-glucan (Barley, n=6, Glc beta1->3,4 Glc) in the extracellular. Glucan hydrolysis by beta-1,4- and beta-1,3 glucosidase, no gene assigned.

Transport, mitochondria
- => DGDP + DGTP + H+ in the cytoplasm. Deoxynucleotide carrier (dgtp), mitochondrial, no gene assigned.

Pyridoxine Metabolism
- 2 H2O + Ammonium + 0.5 O2 + Pyridoxal => 2 Hydrogen peroxide + Pyridoxamine in the cytoplasm. Pyridoxal oxidase (EC 1.4.3.5), no gene assigned.

Alternate Carbon and Nitrogen source, Dipeptide Metabolism
- H2O + Leucylleucine => 2 L-Leucine in the cytoplasm. Hydrolysis of Leucylleucine in the small intestine for cellular uptake (EC 3.4.13), no gene assigned.

Fatty acid synthesis
- Acetyl-CoA + 23 H+ + 8 Malonyl CoA + 16 Nicotinamide adenine dinucleotide phosphate - reduced => 8 CO2 + 9 Coenzyme A + 7 H2O + 16 Nicotinamide adenine dinucleotide phosphate + Octadecanoate (n-C18:0) in the cytoplasm. B-ketoacyl synthetase (octadecanoate) (EC 2.3.1.41), no gene assigned.

Amino Acid Metabolism
- L-Homoserine + O-Phospho-L-serine => O-Phospho-L-homoserine + L-Serine in the cytoplasm. Phosphoserine:homoserine phosphotransferase, no gene assigned.

Citric Acid Cycle
- Fumarate + H2O => L-Malate in the cytoplasm. Fumarase (EC 4.2.1.2), no gene assigned.

Amino acid metabolism: Histidine metabolism
- 3 H2O + L-Histidine => Formamide + L-Glutamate + Ammonium in the cytoplasm. Histidine degradation to glu l, no gene assigned.

Glycine, serine and threonine metabolism;Lysine biosynthesis
- 4-Phospho-L-aspartate + H+ + Nicotinamide adenine dinucleotide phosphate - reduced => L-Aspartate 4-semialdehyde + Nicotinamide adenine dinucleotide phosphate + Phosphate in the cytoplasm. Aspartate-semialdehyde dehydrogenase (EC 1.2.1.11), no gene assigned.